Citric acid cycle in Escherichia coli TW09098
Subsystem of AGORA2 Escherichia coli TW09098, a genome-scale metabolic model of Escherichia coli TW09098, version 2.01. It holds 23 reactions and 31 genes.

1. aconitase (half-reaction A, Citrate hydro-lyase) (ACONTa), EC 4.2.1.3
   Citrate <=> cis-Aconitate + H2O  (cytosol)
   Genes: ECTW09098_RS24360 or (ECTW09098_RS16515 and ECTW09098_RS16515)
   MetaNetX MNXR443

2. aconitase (half-reaction B, Isocitrate hydro-lyase) (ACONTb), EC 4.2.1.3
   cis-Aconitate + H2O <=> Isocitrate  (cytosol)
   Genes: ECTW09098_RS24360 or (ECTW09098_RS16515 and ECTW09098_RS16515)
   MetaNetX MNXR30609

3. isocitrate dehydrogenase NAD irreversible (ICDHxi)
   Isocitrate + NAD+ => 2-Oxoglutarate + CO2 + NADH  (cytosol)

4. 2-oxoglutarate dehydrogenase (r0163c), EC 1.2.4.2
   2-Oxoglutarate + H+ + Thiamine diphosphate => 3-Carboxy-1-hydroxypropyl-ThPP + CO2  (cytosol)
   Genes: 1005519.3.273_13.peg or 1005519.3.919_11.peg or 1005519.3.920_12.peg
   MetaNetX MNXR70375

5. 3-Carboxy-1-hydroxypropyl-ThPP:lipoamide (3CARLPDH), EC 1.2.4.2
   3-Carboxy-1-hydroxypropyl-ThPP + lipoamide <=> S-Succinyldihydrolipoamide + Thiamine diphosphate  (cytosol)
   Genes: 1005519.3.273_13.peg or 1005519.3.919_11.peg or 1005519.3.920_12.peg
   MetaNetX MNXR79613

6. Isocitrate Dehydrogenase (NADP) (ICDHy), EC 1.1.1.42
   Isocitrate + NADP+ => 2-Oxoglutarate + CO2 + NADPH  (cytosol)
   Genes: 1005519.3.1650_7.peg

7. Isocitrate lyase (ICL), EC 4.1.3.1
   Isocitrate => glyoxylate + Succinate  (cytosol)
   Genes: 1005519.3.4945_41.peg
   MetaNetX MNXR31733

8. succinate dehydrogenase (SUCD1i)
   FAD + Succinate => FADH2 + Fumarate  (cytosol)

9. fumarate reductase (FRD2), EC 1.3.99.1
   Fumarate + Menaquinol 8 => Menaquinone 8 + Succinate  (cytosol)
   Genes: 1005519.3.5118_26.peg or 1005519.3.5119_24.peg
   MetaNetX MNXR26704

10. succinate dehydrogenase (irreversible) (menaquinone8) (SUCDimq)
   Menaquinone 8 + Succinate => Fumarate + Menaquinol 8  (cytosol)
   Genes: 1005519.3.914_29.peg or 1005519.3.915_33.peg

11. fumarate reductase (FRD3), EC 1.3.99.1
   2-Demethylmenaquinol 8 + Fumarate => 2-Demethylmenaquinone 8 + Succinate  (cytosol)
   Genes: 1005519.3.5118_26.peg or 1005519.3.5119_24.peg
   MetaNetX MNXR69006

12. succinate dehydrogenase (irreversible) (SUCDi), EC 1.3.5.2
   Ubiquinone-8 + Succinate => Fumarate + Ubiquinol-8  (cytosol)
   Genes: 1005519.3.914_29.peg or 1005519.3.915_33.peg
   MetaNetX MNXR69008

13. fumarate reductase (FRD7), EC 1.3.99.1
   Fumarate + Ubiquinol-8 => Ubiquinone-8 + Succinate  (cytosol)

14. succinyl-CoA synthetase (ADP-forming) (SUCOAS), EC 6.2.1.5
   ATP + CoA + Succinate <=> ADP + phosphate + Succinyl-CoA  (cytosol)
   Genes: 1005519.3.921_21.peg or 1005519.3.922_20.peg
   MetaNetX MNXR4958

15. succinyl-CoA:enzyme N6-(dihydrolipoyl)lysine S-succinyltransferase, irreversible (r0556ci)
   dihydrolipoamide + Succinyl-CoA => S-Succinyldihydrolipoamide + CoA  (cytosol)
   Genes: 1005519.3.273_13.peg or 1005519.3.919_11.peg or 1005519.3.920_12.peg

16. Fumarase (FUM), EC 4.2.1.2
   Fumarate + H2O <=> L-malate  (cytosol)
   Genes: 1005519.3.2221_36.peg or 1005519.3.2222_34.peg or 1005519.3.5086_35.peg or 1005519.3.5104_36.peg or 1005519.3.926_37.peg
   Rhea 12463; KEGG R01082; MetaNetX MNXR99705

17. (S)-Malate:FAD oxidoreductase, irreversible (MALFADOi)
   FAD + L-malate => FADH2 + Oxaloacetate  (cytosol)
   Genes: ECTW09098_RS11405

18. Malate Dehydrogenase (MDH), EC 1.1.1.299, 1.1.1.37
   L-malate + NAD+ <=> H+ + NADH + Oxaloacetate  (cytosol)
   Genes: 1005519.3.4068_38.peg
   Rhea 21435; KEGG R00342; MetaNetX MNXR101439

19. Oxaloacetate synthase, reversible (OAASr), EC 2.3.3.1, 2.3.3.3, 4.1.3.7
   Citrate + CoA + H+ <=> Acetyl-CoA + H2O + Oxaloacetate  (cytosol)
   Genes: 1005519.3.911.peg
   MetaNetX MNXR1298

20. phosphoenolpyruvate carboxykinase (PPCK), EC 4.1.1.49
   ATP + Oxaloacetate => ADP + CO2 + Phosphoenolpyruvate  (cytosol)

21. malic enzyme (NAD) (ME1), EC 1.1.1.38
   L-malate + NAD+ => CO2 + NADH + Pyruvate  (cytosol)
   Genes: ECTW09098_RS15735
   MetaNetX MNXR3470

22. Citrate Lyase (CITL), EC 4.1.3.6
   Citrate => Acetate + Oxaloacetate  (cytosol)
   Genes: ECTW09098_RS21790 or ECTW09098_RS21795 or ECTW09098_RS21785
   Rhea 10763; KEGG R00362; MetaNetX MNXR96731

23. succinate dehyrdogenase (SUCD4), EC 1.3.99.1
   FADH2 + Ubiquinone-8 <=> FAD + Ubiquinol-8  (cytosol)
   Genes: ((ECTW09098_RS01370 or ECTW09098_RS21315) and (ECTW09098_RS21320 or ECTW09098_RS01365)) or ECTW09098_RS0126150 or ECTW09098_RS21325
   MetaNetX MNXR84240

Genes: 1005519.3.273_13.peg, 1005519.3.919_11.peg, 1005519.3.920_12.peg, ECTW09098_RS24360, ECTW09098_RS16515, ECTW09098_RS21790, ECTW09098_RS21795, ECTW09098_RS21785, 1005519.3.5118_26.peg, 1005519.3.5119_24.peg, 1005519.3.2221_36.peg, 1005519.3.2222_34.peg, 1005519.3.5086_35.peg, 1005519.3.5104_36.peg, 1005519.3.926_37.peg, 1005519.3.1650_7.peg, 1005519.3.4945_41.peg, ECTW09098_RS11405, 1005519.3.4068_38.peg, ECTW09098_RS15735, 1005519.3.911.peg, ECTW09098_RS01370, ECTW09098_RS21315, ECTW09098_RS21320, ECTW09098_RS01365, ECTW09098_RS0126150, ECTW09098_RS21325, 1005519.3.914_29.peg, 1005519.3.915_33.peg, 1005519.3.921_21.peg, 1005519.3.922_20.peg